One subsystem of Path2Models BMID000000141597, a genome-scale metabolic model of Streptococcus parauberis (strain KCTC 11537): 10 reactions and 20 genes.
The model assigns no subsystems; reactions are grouped by the KEGG pathway of their KEGG reaction, so a group may be only a fragment of its pathway. Arrows are two-way because the pipeline did not curate directions.

reaction | equation | compartment | EC | gene rule | PMID
ATP:(R)-glycerate 3-phosphotransferase | H(+) + 3-phospho-D-glycerate + ADP ⇌ D-glycerate + ATP | intracellular | 2.7.1.31 | STP_1745 or MetaCyc_GHCN_152_MONOMER or MetaCyc_GHCN_1810_MONOMER | -
UDPglucose:1,2-diacylglycerol 3-D-glucosyltransferase | H(+) + UDP + 3-D-Glucosyl-1,2-diacylglycerol ⇌ UDP-D-glucose(2-) + 1,2-diacyl-sn-glycerol | intracellular | 2.4.1.157 | STP_0344 | -
ATP:1,2-diacylglycerol 3-phosphotransferase | H(+) + a 1,2-diacylglycerol-3-phosphate + ADP ⇌ ATP + 1,2-diacyl-sn-glycerol | intracellular | 2.7.1.107 | STP_0314 or MetaCyc_GHCN_347_MONOMER or MetaCyc_GHCN_803_MONOMER | -
1,2-diacyl-sn-glycerol 3-phosphate phosphohydrolase | 1,2-diacyl-sn-glycerol + phosphate ⇌ a 1,2-diacylglycerol-3-phosphate + H2O | intracellular | 3.1.3.4, 3.1.3.81 | STP_0314 | -
acyl-CoA:1-acyl-sn-glycerol-3-phosphate 2-O-acyltransferase | a 1,2-diacylglycerol-3-phosphate + CoA ⇌ 1-acyl-sn-glycerol 3-phosphate + acyl-CoA | intracellular | 2.3.1.51 | STP_1082 or MetaCyc_GHCN_1120_MONOMER | -
acyl-CoA:sn-glycerol-3-phosphate 1-O-acyltransferase | CoA + 1-acyl-sn-glycerol 3-phosphate ⇌ acyl-CoA + sn-glycerol 3-phosphate(2-) | intracellular | 2.3.1.15 | STP_0022 or STP_0881 or MetaCyc_GHCN_919_MONOMER | -
ATP:glycerol 3-phosphotransferase | H(+) + sn-glycerol 3-phosphate(2-) + ADP ⇌ ATP + alditol | intracellular | 2.7.1.30 | STP_0259 or MetaCyc_GHCN_292_MONOMER | -
sn-glycerol-3-phosphate phosphohydrolase | H2O + sn-glycerol 3-phosphate(2-) ⇌ alditol + phosphate | intracellular | 3.1.3.21 | STP_0259 | -
glycerol:NAD+ 2-oxidoreductase | H(+) + NADH(2-) + glycerone ⇌ NAD(+) + alditol | intracellular | 1.1.1.1, 1.1.1.14, 1.1.1.287, 1.1.1.6, 1.1.99.22 | - | -
ATP:glycerone phosphotransferase | H(+) + ADP + glycerone phosphate ⇌ ATP + glycerone | intracellular | 2.7.1.29 | STP_0345 or STP_0347 or STP_0349 or MetaCyc_GHCN_380_MONOMER or MetaCyc_GHCN_381_MONOMER or MetaCyc_GHCN_382_MONOMER | -

Subsystem: Glycerolipid metabolism